A KEGG organism pathway
Organism: Cellulomonas sp. ES6 (Prokaryotes > Bacteria > Actinomycetota > Cellulomonas)
Projected from a reference pathway through KEGG orthologs, so not all of it need apply to this organism.
Only part of this genome's gene assignments is listed here.

Genes
  ligA (P9841_05075): DNA ligase (NAD+) [K01972; EC 6.5.1.2]
  polA (P9841_00590): DNA polymerase I [K02335; EC 2.7.7.7]
  P9841_16180: ATP-dependent DNA helicase UvrD2 [K03657; EC 5.6.2.4]
  uvrA (P9841_02020): excinuclease ABC subunit A [K03701]
  uvrB (P9841_02065): excinuclease ABC subunit B [K03702]
  uvrC (P9841_02010): excinuclease ABC subunit C [K03703]
  mfd (P9841_06270): transcription-repair coupling factor (superfamily II helicase) [K03723; EC 5.6.2.4]

The pathway described above: Nucleotide excision repair - Cellulomonas sp. ES6
KEGG pathway cele03420
Class: Genetic Information Processing > Replication and repair
